Path2Models BMID000000140727: Styrene degradation
Organism: Aminobacterium colombiense (strain DSM 12261 / ALA-1)
1 reaction and 1 gene.
The model assigns no subsystems; reactions are grouped by the KEGG pathway of their KEGG reaction, so a group may be only a fragment of its pathway. Arrows are two-way because the pipeline did not curate directions.

reaction | equation | compartment | EC | gene rule | PMID
MNXR55043_i: R05551 | H2O + acrylamide <=> acrylate + NH4(+) | intracellular | 3.5.1.4, 3.5.1.49 | MetaCyc_GHQ0_1427_MONOMER | -